Retinol metabolism in Streptococcus parasanguinis FW213
Subsystem of Path2Models BMID000000142549, a genome-scale metabolic model of Streptococcus parasanguinis FW213. It holds 2 reactions and 1 gene.
The model assigns no subsystems; reactions are grouped by the KEGG pathway of their KEGG reaction, so a group may be only a fragment of its pathway. Arrows are two-way because the pipeline did not curate directions.

- H(+) + NADH(2-) + retinal <=> all-trans-retinol + NAD(+) in the intracellular. retinol:NAD+ oxidoreductase (EC 1.1.1.1, 1.1.1.105), encoded by Spaf_0170. KEGG R02124.
- H(+) + retinal + NADPH <=> all-trans-retinol + NADP(+) in the intracellular. retinol: NADP+ oxidoreductase (EC 1.1.1.-, 1.1.1.105, 1.1.1.300), encoded by Spaf_0170. KEGG R08379.